One subsystem of AA5 (Toepfer-Lab/C7-maize-syncom), a genome-scale metabolic model of an organism or community that the file does not name: 109 reactions and 96 genes.
The model file names no subsystems; reactions are grouped by the subsystem or pathway that their identifiers have in BiGG, VMH, KEGG or MetaCyc, so a group may be only a fragment of its pathway.

1. 4-amino-4-deoxychorismate synthase, EC 2.6.1.85
   Chorismate + L-Glutamine → 4-amino-4-deoxychorismate + L-Glutamate  (cytosol)
   Genes: WP_079241105.1

2. 4-aminobenzoate synthase, EC 4.1.3.38
   4-amino-4-deoxychorismate → 4-Aminobenzoate + H+ + Pyruvate  (cytosol)
   Genes: WP_079241192.1 or WP_079243569.1

3. Dihydropteroate synthase, EC 2.5.1.15
   4-Aminobenzoate + 6-hydroxymethyl-dihydropterin pyrophosphate → Dihydropteroate + Diphosphate  (cytosol)
   Genes: WP_185117021.1

4. Dihydrofolate synthase, EC 6.3.2.12, 6.3.2.17
   ATP + Dihydropteroate + L-Glutamate → ADP + 7,8-Dihydrofolate + H+ + Phosphate  (cytosol)
   Genes: WP_079243724.1

5. Dihydrofolate reductase, EC 1.5.1.3
   7,8-Dihydrofolate + H+ + NADPH ⇌ NADP+ + 5,6,7,8-Tetrahydrofolate  (cytosol)
   Genes: WP_079240414.1 or WP_079242124.1 or WP_185117021.1

6. 1-deoxy-D-xylulose 5-phosphate synthase, EC 2.2.1.7
   Glyceraldehyde 3-phosphate + H+ + Pyruvate → CO2 + 1-deoxy-D-xylulose 5-phosphate  (cytosol)

7. 1-deoxy-D-xylulose reductoisomerase, EC 1.1.1.267
   1-deoxy-D-xylulose 5-phosphate + H+ + NADPH → 2-C-methyl-D-erythritol 4-phosphate + NADP+  (cytosol)

8. Pyridoxine 5'-phosphate synthase
   1-deoxy-D-xylulose 5-phosphate + NAD+ + O-Phospho-4-hydroxy-L-threonine → CO2 + 2 H2O + H+ + NADH + Pyridoxine 5'-phosphate + Phosphate  (cytosol)
   Genes: WP_079242688.1 or (WP_079242688.1 and WP_079243350.1)

9. Pyridoxine 5'-phosphate oxidase, EC 1.4.3.5
   O2 + Pyridoxine 5'-phosphate → Hydrogen peroxide + Pyridoxal 5'-phosphate  (cytosol)
   Genes: WP_034696874.1

10. D-alanine transaminase
   D-Alanine + Pyridoxal 5'-phosphate → Pyridoxamine 5'-phosphate + Pyruvate  (cytosol)
   Genes: WP_034699074.1

11. Pyridoxamine 5'-phosphate oxidase, EC 1.4.3.5
   H2O + O2 + Pyridoxamine 5'-phosphate → Hydrogen peroxide + Ammonium + Pyridoxal 5'-phosphate  (cytosol)
   Genes: WP_034696874.1

12. Alanine transaminase
   L-Alanine + Pyridoxal 5'-phosphate → Pyridoxamine 5'-phosphate + Pyruvate  (cytosol)
   Genes: WP_034699074.1

13. Pyridoxal 5-phosphate synthase, EC 4.3.3.6
   Glyceraldehyde 3-phosphate + L-Glutamine + D-Ribulose 5-phosphate ⇌ L-Glutamate + H+ + 3 H2O + Phosphate + Pyridoxal 5'-phosphate  (cytosol)

14. Glutamyl-tRNA synthetase, EC 6.1.1.17, 6.1.1.24
   ATP + L-Glutamate + TRNA (Glu) → AMP + L-Glutamyl-tRNA(Glu) + Diphosphate  (cytosol)
   Genes: WP_079243365.1

15. Glutamyl-tRNA reductase, EC 1.2.1.70
   L-Glutamyl-tRNA(Glu) + H+ + NADPH → L-Glutamate 1-semialdehyde + NADP+ + TRNA (Glu)  (cytosol)
   Genes: WP_034691745.1

16. Glutamate-1-semialdehyde aminotransferase, EC 5.4.3.8
   L-Glutamate 1-semialdehyde ⇌ 5-Amino-4-oxopentanoate  (cytosol)
   Genes: WP_079242791.1

17. Porphobilinogen synthase, EC 4.2.1.24
   2 5-Amino-4-oxopentanoate → 2 H2O + H+ + Porphobilinogen  (cytosol)
   Genes: WP_079242899.1

18. Hydroxymethylbilane synthase, EC 2.5.1.61, 4.3.1.8
   H2O + 4 Porphobilinogen → Hydroxymethylbilane + 4 Ammonium  (cytosol)
   Genes: WP_079240030.1

19. Uroporphyrinogen-III synthase, EC 4.2.1.75
   Hydroxymethylbilane → H2O + Uroporphyrinogen III  (cytosol)

20. Uroporphyrinogen methyltransferase, EC 2.1.1.107
   2 S-Adenosyl-L-methionine + Uroporphyrinogen III → 2 S-Adenosyl-L-homocysteine + Dihydrosirohydrochlorin + H+  (cytosol)
   Genes: WP_079241737.1

21. Sirohydrochlorin dehydrogenase (NAD), EC 1.3.1.76
   Dihydrosirohydrochlorin + NAD+ → H+ + NADH + Sirohydrochlorin  (cytosol)
   Genes: WP_079241737.1 or WP_079241741.1

22. Sirohydrochlorin ferrochelatase, EC 4.99.1.4
   Fe2+ + Sirohydrochlorin → 3 H+ + Siroheme  (cytosol)
   Genes: WP_079241737.1

23. Uroporphyrinogen decarboxylase (uroporphyrinogen III), EC 4.1.1.37
   4 H+ + Uroporphyrinogen III → 4 CO2 + Coproporphyrinogen III  (cytosol)
   Genes: WP_079240028.1

24. Coproporphyrinogen oxidase (O2 required), EC 1.3.3.3
   Coproporphyrinogen III + 2 H+ + O2 → 2 CO2 + 2 H2O + Protoporphyrinogen IX  (cytosol)
   Genes: WP_079240418.1 or WP_079241196.1

25. Protoporphyrinogen oxidase (aerobic), EC 1.3.3.4
   1.5 O2 + Protoporphyrinogen IX → 3 H2O + Protoporphyrin  (cytosol)
   Genes: WP_079241075.1 or WP_079241960.1

26. Ferrochelatase, EC 4.99.1.1
   Fe2+ + Protoporphyrin → 2 H+ + Protoheme  (cytosol)
   Genes: WP_079243091.1 or WP_079243531.1

27. Oxygen Independent coproporphyrinogen-III oxidase, EC 1.3.98.3, 1.3.99.22
   2 S-Adenosyl-L-methionine + Coproporphyrinogen III → 2 CO2 + 2 5'-Deoxyadenosine + 2 L-Methionine + Protoporphyrinogen IX  (cytosol)
   Genes: WP_079240418.1 or WP_079241196.1

28. 5'-deoxyadenosine nuclosidase
   5'-Deoxyadenosine + H2O → 5'-deoxyribose + Adenine  (cytosol)

29. Thiazole phosphate synthesis
   ATP + L-Cysteine + 1-deoxy-D-xylulose 5-phosphate + L-Tyrosine → 4-Hydroxy-benzyl alcohol + 4-Methyl-5-(2-phosphoethyl)-thiazole + L-Alanine + AMP + CO2 + H2O + H+ + Diphosphate  (cytosol)
   Genes: WP_079243631.1 or (WP_079243475.1 and WP_079243476.1)

30. Thiamine-phosphate diphosphorylase, EC 2.5.1.3
   2-Methyl-4-amino-5-hydroxymethylpyrimidine diphosphate + 4-Methyl-5-(2-phosphoethyl)-thiazole + H+ → Diphosphate + Thiamin monophosphate  (cytosol)
   Genes: WP_079243477.1 or WP_079243479.1

31. Thiamine-phosphate kinase, EC 2.7.4.16
   ATP + Thiamin monophosphate → ADP + Thiamine diphosphate  (cytosol)
   Genes: WP_079243751.1

32. Thiamin pyrophosphatase, EC 3.6.1.-, 3.6.1.15
   H2O + Thiamine diphosphate → H+ + Phosphate + Thiamin monophosphate  (cytosol)
   Genes: WP_238594389.1

33. 4-amino-2-methyl-5-phosphomethylpyrimidine synthetase
   5-amino-1-(5-phospho-D-ribosyl)imidazole + H2O + NAD+ → 4-Amino-2-methyl-5-phosphomethylpyrimidine + 2 Formate + 3 H+ + NADH  (cytosol)
   Genes: WP_079243480.1

34. Phosphomethylpyrimidine kinase, EC 2.7.4.7
   4-Amino-2-methyl-5-phosphomethylpyrimidine + ATP → 2-Methyl-4-amino-5-hydroxymethylpyrimidine diphosphate + ADP  (cytosol)
   Genes: WP_079243478.1

35. 2-Methyl-4-amino-5-hydroxymethylpyrimidine diphosphatase
   2-Methyl-4-amino-5-hydroxymethylpyrimidine diphosphate + H2O → 4-Amino-2-methyl-5-phosphomethylpyrimidine + H+ + Phosphate  (cytosol)
   Genes: WP_238594389.1

36. Aspartate 1-decarboxylase, EC 4.1.1.11, 4.1.1.15
   L-Aspartate + H+ → Beta-Alanine + CO2  (cytosol)
   Genes: WP_002976902.1

37. Pantothenate synthase, EC 6.3.2.1
   Beta-Alanine + ATP + (R)-Pantoate → AMP + H+ + (R)-Pantothenate + Diphosphate  (cytosol)
   Genes: WP_079240561.1

38. Pantothenate kinase, EC 2.7.1.33
   ATP + (R)-Pantothenate → D-4'-Phosphopantothenate + ADP + H+  (cytosol)
   Genes: WP_079243820.1

39. Phosphopantothenate-cysteine ligase, EC 6.3.2.5
   D-4'-Phosphopantothenate + CTP + L-Cysteine → N-((R)-4-Phosphopantothenoyl)-L-cysteine + CMP + H+ + Diphosphate  (cytosol)
   Genes: WP_079243536.1

40. Phosphopantothenoylcysteine decarboxylase, EC 4.1.1.36
   N-((R)-4-Phosphopantothenoyl)-L-cysteine + H+ → CO2 + Pantetheine 4'-phosphate  (cytosol)
   Genes: WP_079243536.1

41. Pantetheine-phosphate adenylyltransferase, EC 2.7.7.3
   ATP + H+ + Pantetheine 4'-phosphate → Dephospho-CoA + Diphosphate  (cytosol)
   Genes: WP_034693345.1

42. Biotin synthase, EC 2.8.1.6
   Dethiobiotin + 2 Sulfur ⇌ Biotin + Hydrogen sulfide  (cytosol)
   Genes: WP_079241689.1

43. Biotin synthase, EC 2.8.1.6
   S-Adenosyl-L-methionine + Dethiobiotin + Sulfur → Biotin + 5'-Deoxyadenosine + H+ + L-Methionine  (cytosol)
   Genes: WP_079241689.1

44. 3,4-Dihydroxy-2-butanone-4-phosphate synthase, EC 4.1.99.12
   D-Ribulose 5-phosphate → 3,4-dihydroxy-2-butanone 4-phosphate + Formate + H+  (cytosol)
   Genes: WP_034694964.1 or WP_034696171.1 or WP_079240315.1

45. Riboflavin synthase, EC 2.5.1.78, 2.5.1.9
   4-(1-D-Ribitylamino)-5-aminouracil + 3,4-dihydroxy-2-butanone 4-phosphate → 6,7-Dimethyl-8-(1-D-ribityl)lumazine + 2 H2O + Phosphate  (cytosol)
   Genes: WP_034691815.1 or WP_079243349.1 or (WP_034691815.1 and WP_079243349.1)

46. Riboflavin synthase, EC 2.5.1.9
   2 6,7-Dimethyl-8-(1-D-ribityl)lumazine → 4-(1-D-Ribitylamino)-5-aminouracil + Riboflavin  (cytosol)
   Genes: WP_034691815.1 or WP_079243349.1 or (WP_034691815.1 and WP_079243349.1)

47. Flavin reductase, EC 1.5.1.30, 1.5.1.41
   H+ + NADPH + Riboflavin → NADP+ + Reduced riboflavin  (cytosol)
   Genes: WP_079240121.1 or WP_079241739.1

48. Riboflavin kinase, EC 2.7.1.26
   ATP + Riboflavin → ADP + FMN + H+  (cytosol)
   Genes: WP_034697746.1

49. FMN adenylyltransferase, EC 2.7.7.2
   ATP + FMN + H+ → FAD + Diphosphate  (cytosol)
   Genes: WP_034697746.1

50. FMN reductase, EC 1.5.1.-, 1.5.1.38, 1.5.1.39
   FMN + H+ + NADPH → Reduced FMN + NADP+  (cytosol)
   Genes: WP_079241319.1 or WP_079241739.1

51. 2 3 dihydroxybenzoylserine hydrolase
   2,3-dihydroxybenzoylserine + H2O → 2,3-Dihydroxybenzoate + L-Serine  (cytosol)

52. 2,3-dihydro-2,3-dihydroxybenzoate dehydrogenase, EC 1.3.1.28
   2,3-Dihydro-2,3-dihydroxybenzoate + NAD+ ⇌ 2,3-Dihydroxybenzoate + H+ + NADH  (cytosol)
   Genes: WP_034694056.1 or WP_079242356.1

53. 2,3-dihydroxybenzoate adenylate synthase, EC 2.7.7.58
   2,3-Dihydroxybenzoate + ATP + H+ → (2,3-Dihydroxybenzoyl)adenylate + Diphosphate  (cytosol)

54. Enterochelin synthase
   3 (2,3-Dihydroxybenzoyl)adenylate + 3 L-seryl-AMP → 6 AMP + Enterochelin + 9 H+  (cytosol)

55. (L-seryl)adenylate synthase
   ATP + H+ + L-Serine → Diphosphate + L-seryl-AMP  (cytosol)

56. Erythrose 4-phosphate dehydrogenase, EC 1.2.1.72
   D-Erythrose 4-phosphate + H2O + NAD+ ⇌ 4-Phospho-D-erythronate + 2 H+ + NADH  (cytosol)
   Genes: WP_034694859.1

57. Erythronate 4-phosphate (4per) dehydrogenase, EC 1.1.1.290
   4-Phospho-D-erythronate + NAD+ ⇌ H+ + NADH + 2-Oxo-3-hydroxy-4-phosphobutanoate  (cytosol)
   Genes: WP_079243468.1

58. FAD reductase, EC 1.5.1.30, 1.5.1.45
   FAD + H+ + NADPH → FADH2 + NADP+  (cytosol)
   Genes: WP_079241739.1

59. GDP diphosphokinase, EC 2.7.6.5
   ATP + GDP → AMP + H+ + Guanosine 3',5'-bis(diphosphate)  (cytosol)
   Genes: WP_034696272.1

60. Guanosine-3',5'-bis(diphosphate) 3'-diphosphatase, EC 3.1.7.2
   H2O + Guanosine 3',5'-bis(diphosphate) → GDP + Diphosphate  (cytosol)
   Genes: WP_034696272.1 or WP_079240432.1

61. Glutathione oxidoreductase, EC 1.8.1.7
   Oxidized glutathione + H+ + NADPH ⇌ 2 Reduced glutathione + NADP+  (cytosol)

62. Glutathione hydralase (periplasmic), EC 3.4.19.13
   Reduced glutathione + H2O → Cys Gly + L-Glutamate  (periplasm)
   Genes: WP_079241118.1

63. GTP cyclohydrolase I, EC 3.5.4.16
   GTP + H2O → 2-Amino-4-hydroxy-6-(erythro-1,2,3-trihydroxypropyl)dihydropteridine triphosphate + Formate + H+  (cytosol)
   Genes: WP_034694807.1 or WP_079243078.1

64. Dihydroneopterin triphosphate pyrophosphatase, EC 3.6.1.67
   2-Amino-4-hydroxy-6-(erythro-1,2,3-trihydroxypropyl)dihydropteridine triphosphate + H2O → Dihydroneopterin monophosphate + H+ + Diphosphate  (cytosol)
   Genes: WP_079241932.1 or WP_079242658.1 or WP_079243484.1 or WP_079243673.1 or WP_238594389.1

65. Dihydroneopterin monophosphate dephosphorylase, EC 3.6.1.-
   Dihydroneopterin monophosphate + H2O → Dihydroneopterin + Phosphate  (cytosol)
   Genes: WP_079241932.1 or WP_079243484.1 or WP_079243673.1

66. Dihydroneopterin aldolase reversible, EC 4.1.2.25
   Dihydroneopterin ⇌ 6-hydroxymethyl dihydropterin + Glycolaldehyde  (cytosol)
   Genes: WP_047094862.1 or WP_079243111.1

67. GTP cyclohydrolase II (25drapp), EC 3.5.4.25
   GTP + 3 H2O → 2,5-Diamino-6-(ribosylamino)-4-(3H)-pyrimidinone 5'-phosphate + Formate + 2 H+ + Diphosphate  (cytosol)
   Genes: WP_034694964.1 or WP_079240315.1

68. Diaminohydroxyphosphoribosylaminopryrimidine deaminase (25drapp), EC 3.5.4.26
   2,5-Diamino-6-(ribosylamino)-4-(3H)-pyrimidinone 5'-phosphate + H2O + H+ → 5-Amino-6-(5'-phosphoribosylamino)uracil + Ammonium  (cytosol)
   Genes: WP_079240453.1

69. 5-amino-6-(5-phosphoribosylamino)uracil reductase, EC 1.1.1.193
   5-Amino-6-(5'-phosphoribosylamino)uracil + H+ + NADPH → 5-Amino-6-(5'-phosphoribitylamino)uracil + NADP+  (cytosol)
   Genes: WP_079240453.1

70. Pyrimidine phosphatase, EC 3.1.3.-, 3.1.3.104
   5-Amino-6-(5'-phosphoribitylamino)uracil + H2O → 4-(1-D-Ribitylamino)-5-aminouracil + Phosphate  (cytosol)

71. GTP diphosphokinase, EC 2.7.6.5
   ATP + GTP → AMP + Guanosine 3'-diphosphate 5'-triphosphate + H+  (cytosol)
   Genes: WP_034696272.1

72. Guanosine 3'-diphosphate 5'-triphosphate 3'-diphosphatase, EC 3.1.7.2
   Guanosine 3'-diphosphate 5'-triphosphate + H2O → GTP + Diphosphate  (cytosol)
   Genes: WP_079240432.1

73. Hydroxymethylpyrimidine kinase (ATP), EC 2.7.1.49
   4-Amino-5-hydroxymethyl-2-methylpyrimidine + ATP → 4-Amino-2-methyl-5-phosphomethylpyrimidine + ADP + H+  (cytosol)
   Genes: WP_079243478.1

74. Isochorismate synthase, EC 5.4.4.2
   Chorismate ⇌ Isochorismate  (cytosol)
   Genes: WP_079242706.1

75. Isochorismatase, EC 3.3.2.1
   H2O + Isochorismate → 2,3-Dihydro-2,3-dihydroxybenzoate + Pyruvate  (cytosol)
   Genes: WP_079241546.1

76. 2-succinyl-5-enolpyruvyl-6-hydroxy-3-cyclohexene-1-carboxylate synthase, EC 2.2.1.9
   2-Oxoglutarate + H+ + Isochorismate → 2-succinyl-5-enolpyruvyl-6-hydroxy-3-cyclohexene-1-carboxylate + CO2  (cytosol)
   Genes: WP_079243571.1

77. 2-succinyl-6-hydroxy-2,4-cyclohexadiene 1-carboxylate synthase, EC 4.2.99.20
   2-succinyl-5-enolpyruvyl-6-hydroxy-3-cyclohexene-1-carboxylate → 2-Succinyl-6-hydroxy-2,4-cyclohexadiene-1-carboxylate + Pyruvate  (cytosol)
   Genes: WP_079240826.1 or WP_079243571.1

78. O-succinylbenzoate-CoA synthase, EC 4.2.1.113
   2-Succinyl-6-hydroxy-2,4-cyclohexadiene-1-carboxylate → H2O + O-Succinylbenzoate  (cytosol)

79. O-succinylbenzoate-CoA ligase, EC 6.2.1.26
   ATP + CoA + O-Succinylbenzoate → AMP + Diphosphate + O-Succinylbenzoyl-CoA  (cytosol)
   Genes: WP_079243161.1

80. Naphthoate synthase, EC 4.1.3.36
   O-Succinylbenzoyl-CoA → CoA + 1,4-Dihydroxy-2-naphthoate  (cytosol)
   Genes: WP_034697698.1 or WP_079240728.1

81. 1,4-dihydroxy-2-naphthoate octaprenyltransferase, EC 2.5.1.74
   1,4-Dihydroxy-2-naphthoate + H+ + All-trans-Octaprenyl diphosphate → 2-Demethylmenaquinol 8 + CO2 + Diphosphate  (cytosol)
   Genes: WP_079241836.1

82. S-adenosylmethione:2-demthylmenaquinole methyltransferase (menaquinone 8), EC 2.1.1.163
   2-Demethylmenaquinol 8 + S-Adenosyl-L-methionine → S-Adenosyl-L-homocysteine + H+ + Menaquinol 8  (cytosol)
   Genes: WP_034696735.1 or WP_238590583.1

83. L threonine kinase, EC 2.7.1.177
   ATP + L-Threonine → ADP + H+ + L-Threonine O-3-phosphate  (cytosol)
   Genes: WP_079240417.1

84. 2-C-methyl-D-erythritol 2,4-cyclodiphosphate synthase, EC 4.6.1.12
   2-phospho-4-(cytidine 5'-diphospho)-2-C-methyl-D-erythritol → 2-C-methyl-D-erythritol 2,4-cyclodiphosphate + CMP  (cytosol)

85. 2C-methyl-D-erythritol 2,4 cyclodiphosphate dehydratase
   2-C-methyl-D-erythritol 2,4-cyclodiphosphate + NADH → 1-hydroxy-2-methyl-2-(E)-butenyl 4-diphosphate + H2O + NAD+  (cytosol)

86. 1-hydroxy-2-methyl-2-(E)-butenyl 4-diphosphate reductase (dmpp), EC 1.17.1.2
   1-hydroxy-2-methyl-2-(E)-butenyl 4-diphosphate + H+ + NADH → Dimethylallyl diphosphate + H2O + NAD+  (cytosol)
   Genes: WP_047095475.1

87. Dimethylallyltranstransferase, EC 2.5.1.1
   Dimethylallyl diphosphate + Isopentenyl diphosphate → Geranyl diphosphate + Diphosphate  (cytosol)
   Genes: WP_034697588.1 or WP_079242402.1

88. Geranyltranstransferase, EC 2.5.1.10
   Geranyl diphosphate + Isopentenyl diphosphate → Farnesyl diphosphate + Diphosphate  (cytosol)
   Genes: WP_034697588.1 or WP_079242402.1

89. Octaprenyl pyrophosphate synthase, EC 2.5.1.90
   Farnesyl diphosphate + 5 Isopentenyl diphosphate → All-trans-Octaprenyl diphosphate + 5 Diphosphate  (cytosol)
   Genes: WP_079242402.1

90. Hydroxybenzoate octaprenyltransferase, EC 2.5.1.39
   4-Hydroxybenzoate + All-trans-Octaprenyl diphosphate → 3-Octaprenyl-4-hydroxybenzoate + Diphosphate  (cytosol)

91. Octaprenyl-hydroxybenzoate decarboxylase, EC 4.1.1.98
   3-Octaprenyl-4-hydroxybenzoate + H+ → 2-Octaprenylphenol + CO2  (cytosol)

92. 2-Octaprenylphenol hydroxylase
   2-Octaprenylphenol + 0.5 O2 → 2-Octaprenyl-6-hydroxyphenol  (cytosol)
   Genes: WP_079241176.1

93. Isopentenyl-diphosphate D-isomerase, EC 5.3.3.2
   Isopentenyl diphosphate ⇌ Dimethylallyl diphosphate  (cytosol)
   Genes: WP_079241133.1

94. 1-hydroxy-2-methyl-2-(E)-butenyl 4-diphosphate reductase (ipdp), EC 1.17.1.2
   1-hydroxy-2-methyl-2-(E)-butenyl 4-diphosphate + H+ + NADH → H2O + Isopentenyl diphosphate + NAD+  (cytosol)
   Genes: WP_047095475.1

95. 3-methyl-2-oxobutanoate hydroxymethyltransferase, EC 2.1.2.11
   3-Methyl-2-oxobutanoate + H2O + 5,10-Methylenetetrahydrofolate → 2-Dehydropantoate + 5,6,7,8-Tetrahydrofolate  (cytosol)
   Genes: WP_079243483.1

96. 2-dehydropantoate 2-reductase, EC 1.1.1.169
   2-Dehydropantoate + H+ + NADPH → NADP+ + (R)-Pantoate  (cytosol)
   Genes: WP_079241315.1

97. NAD diphosphatase, EC 3.6.1.22, 3.6.1.9
   H2O + NAD+ → AMP + 2 H+ + NMN  (cytosol)
   Genes: WP_079240707.1 or WP_079243253.1 or WP_079243463.1

98. Nicotinamide-nucleotide adenylyltransferase, EC 2.7.7.1, 2.7.7.18
   ATP + H+ + NMN → NAD+ + Diphosphate  (cytosol)
   Genes: WP_079240269.1

99. Nicotinamide-nucleotide amidase, EC 3.5.1.42
   H2O + NMN → Ammonium + Nicotinate D-ribonucleotide  (cytosol)
   Genes: WP_079240812.1

100. NAD kinase, EC 2.7.1.23
   ATP + NAD+ → ADP + H+ + NADP+  (cytosol)
   Genes: WP_034694189.1

101. NAD synthase (nh3), EC 6.3.1.5, 6.3.5.1
   ATP + Deamino-NAD+ + Ammonium → AMP + H+ + NAD+ + Diphosphate  (cytosol)
   Genes: WP_079242813.1

102. Nicotinamidase, EC 3.5.1.19
   H2O + Nicotinamide → Nicotinate + Ammonium  (cytosol)
   Genes: WP_034698270.1

103. Quinolinate synthase, EC 2.5.1.72
   Dihydroxyacetone phosphate + Iminoaspartate → 2 H2O + Phosphate + Quinolinate  (cytosol)
   Genes: WP_079243104.1

104. Nicotinate-nucleotide diphosphorylase (carboxylating), EC 2.4.2.19
   2 H+ + 5-Phospho-alpha-D-ribose 1-diphosphate + Quinolinate → CO2 + Nicotinate D-ribonucleotide + Diphosphate  (cytosol)
   Genes: WP_079240119.1

105. Tyrosine lyase, EC 4.1.99.19
   S-Adenosyl-L-methionine + NADPH + L-Tyrosine → P-Cresol + 5'-Deoxyadenosine + Dehydroglycine + H+ + L-Methionine + NADP+  (cytosol)
   Genes: WP_079243476.1

106. 4-Hydroxy-L-threonine kinase, EC 2.7.1
   4-Hydroxy-L-threonine + ATP → ADP + H+ + O-Phospho-4-hydroxy-L-threonine  (cytosol)
   Genes: WP_079243109.1

107. 4-Hydroxy-L-threonine synthase, EC 4.2.3.1
   H2O + O-Phospho-4-hydroxy-L-threonine → 4-Hydroxy-L-threonine + Phosphate  (cytosol)
   Genes: WP_079243110.1

108. Iron-sulfur cluster damage (peroxide, spontaneous)
   2 [4Fe-4S] iron-sulfur cluster + Hydrogen peroxide + 2 H+ → 2 [3Fe-4S] damaged iron-sulfur cluster + 2 Iron (Fe3+) + 2 H2O  (cytosol)
   Genes: none (spontaneous)

109. Iron-sulfur cluster repair
   [3Fe-4S] damaged iron-sulfur cluster + Fe2+ → [4Fe-4S] iron-sulfur cluster  (cytosol)
   Genes: WP_079241297.1

Subsystem: Cofactor and Prosthetic Group Biosynthesis